One subsystem of Path2Models BMID000000142287, a genome-scale metabolic model of Xanthomonas citri subsp. citri Aw12879: 42 reactions and 39 genes.
The model assigns no subsystems; reactions are grouped by the KEGG pathway of their KEGG reaction, so a group may be only a fragment of its pathway. Arrows are two-way because the pipeline did not curate directions.

1. D-fructose-1,6-bisphosphate D-glyceraldehyde-3-phosphate-lyase (glycerone-phosphate-forming), EC 4.1.2.13
   D-fructofuranose 1,6-bisphosphate(4-) ⇌ D-glyceraldehyde 3-phosphate + glycerone phosphate  (intracellular)
   Genes: XCAW_04037

2. D-glyceraldehyde-3-phosphate:NAD+ oxidoreductase (phosphorylating), EC 1.2.1.12, 1.2.1.13, 1.2.1.59
   H(+) + NADH(2-) + 3-phosphonato-D-glyceroyl phosphate(4-) ⇌ D-glyceraldehyde 3-phosphate + NAD(+) + phosphate  (intracellular)
   Genes: XCAW_04044

3. D-glyceraldehyde-3-phosphate aldose-ketose-isomerase, EC 5.3.1.1
   glycerone phosphate ⇌ D-glyceraldehyde 3-phosphate  (intracellular)
   Genes: XCAW_01470

4. D-glyceraldehyde-3-phosphate:NADP+ oxidoreductase (phosphorylating), EC 1.2.1.13, 1.2.1.59
   H(+) + 3-phosphonato-D-glyceroyl phosphate(4-) + NADPH ⇌ NADP(+) + D-glyceraldehyde 3-phosphate + phosphate  (intracellular)
   Genes: XCAW_04044

5. Acetaldehyde:NADP+ oxidoreductase, EC 1.2.1.3, 1.2.1.4, 1.2.1.5
   H2O + NADP(+) + acetaldehyde ⇌ 2 H(+) + acetate + NADPH  (intracellular)
   Genes: XCAW_00057 or XCAW_00518 or XCAW_02596

6. Acetaldehyde:NAD+ oxidoreductase, EC 1.17.1.4, 1.2.1.18, 1.2.1.19, 1.2.1.21, 1.2.1.22, 1.2.1.24, 1.2.1.28, 1.2.1.3, 1.2.1.31, 1.2.1.32, 1.2.1.36, 1.2.1.39, 1.2.1.41, 1.2.1.46, 1.2.1.47, 1.2.1.48, 1.2.1.5, 1.2.1.69, 1.2.1.8, 1.5.1.12
   H2O + acetaldehyde + NAD(+) ⇌ 2 H(+) + NADH(2-) + acetate  (intracellular)
   Genes: XCAW_00057 or XCAW_00518 or XCAW_02596

7. Acetate:CoA ligase (AMP-forming), EC 6.2.1.1
   diphosphate(3-) + AMP + acetyl-CoA(4-) ⇌ CoA + acetate + ATP  (intracellular)
   Genes: XCAW_00118

8. Acetate:CoA ligase (ADP-forming), EC 6.2.1.13
   CoA + acetate + ATP ⇌ acetyl-CoA(4-) + ADP + phosphate  (intracellular)
   Genes: XCAW_00118

9. acetyl-CoA:enzyme N6-(dihydrolipoyl)lysine S-acetyltransferase, EC 2.3.1.12
   dihydrolipoylprotein + acetyl-CoA(4-) ⇌ CoA + [Dihydrolipoyllysine-residue acetyltransferase] S-acetyldihydrolipoyllysine  (intracellular)
   Genes: XCAW_00854 or XCAW_00856 or XCAW_00857 or XCAW_00990 or XCAW_02793 or XCAW_04361

10. R03270, EC 1.2.4.1
   H(+) + [Dihydrolipoyllysine-residue acetyltransferase] S-acetyldihydrolipoyllysine + Thiamine diphosphate ⇌ 2-Hydroxyethyl-ThPP + Enzyme N6-(lipoyl)lysine  (intracellular)
   Genes: XCAW_00856 or XCAW_00857 or XCAW_00990 or XCAW_00854 or XCAW_02793 or XCAW_04361

11. pyruvate:thiamin diphosphate acetaldehydetransferase (decarboxylating), EC 1.2.4.1, 2.2.1.6, 4.1.1.1
   H(+) + H(+) + pyruvate + Thiamine diphosphate ⇌ CO(2) + 2-Hydroxyethyl-ThPP  (intracellular)
   Genes: XCAW_00856 or XCAW_00857 or XCAW_00990 or XCAW_04146 or XCAW_04147 or XCAW_00854 or XCAW_02793 or XCAW_04361

12. pyruvate:ferredoxin 2-oxidoreductase (CoA-acetylating), EC 1.2.7.-, 1.2.7.1
   H(+) + CO(2) + reduced ferredoxin + acetyl-CoA(4-) ⇌ CoA + oxidized ferredoxin + pyruvate  (intracellular)
   Genes: XCAW_00854 or XCAW_00856 or XCAW_00857 or XCAW_00990 or XCAW_02793 or XCAW_04361

13. ATP:pyruvate 2-O-phosphotransferase, EC 2.7.1.40
   pyruvate + ATP ⇌ H(+) + ADP + phosphoenolpyruvate  (intracellular)
   Genes: XCAW_04038 or XCAW_01809 or XCAW_01783

14. 2-phospho-D-glycerate hydro-lyase (phosphoenolpyruvate-forming), EC 4.2.1.11
   H2O + phosphoenolpyruvate ⇌ 2-phospho-D-glycerate  (intracellular)
   Genes: XCAW_02351

15. 2-Phospho-D-glycerate 2,3-phosphomutase, EC 5.4.2.1, 5.4.2.4
   3-phospho-D-glycerate ⇌ 2-phospho-D-glycerate  (intracellular)
   Genes: XCAW_03159 or XCAW_03554

16. ATP:oxaloacetate carboxy-lyase (transphosphorylating;phosphoenolpyruvate-forming), EC 4.1.1.49
   CO(2) + ADP + phosphoenolpyruvate ⇌ ATP + oxaloacetate  (intracellular)
   Genes: XCAW_03774

17. GTP:oxaloacetate carboxy-lyase (adding GTP;phosphoenolpyruvate-forming), EC 4.1.1.32
   H(+) + oxaloacetate + GTP ⇌ CO(2) + GDP(2-) + phosphoenolpyruvate  (intracellular)
   Genes: XCAW_03774

18. ITP:oxaloacetate carboxy-lyase (adding ITP; phosphoenolpyruvate-forming), EC 4.1.1.32, 4.1.1.49
   H(+) + CO(2) + phosphoenolpyruvate + IDP ⇌ ITP(3-) + oxaloacetate  (intracellular)
   Genes: XCAW_03774

19. (S)-Lactate:NAD+ oxidoreductase, EC 1.1.1.27
   H(+) + NADH(2-) + pyruvate ⇌ (S)-lactate + NAD(+)  (intracellular)
   Genes: XCAW_00523

20. ethanol:NAD+ oxidoreductase, EC 1.1.1.1, 1.1.1.6, 1.1.1.71, 1.1.1.78
   H(+) + NADH(2-) + acetaldehyde ⇌ ethanol + NAD(+)  (intracellular)
   Genes: XCAW_03848 or XCAW_03929

21. Ethanol:NADP+ oxidoreductase, EC 1.1.1.1, 1.1.1.184, 1.1.1.191, 1.1.1.2, 1.1.1.21, 1.1.1.215, 1.1.1.263, 1.1.1.265, 1.1.1.283, 1.1.1.71, 1.1.1.72, 1.1.1.79, 1.1.1.91
   H(+) + NADPH + acetaldehyde ⇌ ethanol + NADP(+)  (intracellular)
   Genes: XCAW_03848 or XCAW_03929

22. ethanol:cytochrome c oxidoreductase, EC 1.1.2.8
   2 H(+) + 2 ferrocytochrome c + acetaldehyde ⇌ 2 ferricytochrome c + ethanol  (intracellular)
   Genes: XCAW_03848 or XCAW_03929

23. ethanol:cytochrome c oxidoreductase, EC 1.1.2.7
   2 H(+) + 2 a reduced cytochrome cL + acetaldehyde ⇌ ethanol + 2 Cytochrome cL  (intracellular)
   Genes: XCAW_03848 or XCAW_03929

24. enzyme N6-(dihydrolipoyl)lysine:NAD+ oxidoreductase, EC 1.8.1.4
   H(+) + NADH(2-) + Enzyme N6-(lipoyl)lysine ⇌ dihydrolipoylprotein + NAD(+)  (intracellular)
   Genes: XCAW_02793 or XCAW_04361 or XCAW_02791 or XCAW_02792 or XCAW_00854 or XCAW_00856 or XCAW_00857 or XCAW_00990

25. ATP:D-fructose-6-phosphate 1-phosphotransferase, EC 2.7.1.11
   H(+) + D-fructofuranose 1,6-bisphosphate(4-) + ADP ⇌ ATP + beta-D-fructofuranose 6-phosphate(2-)  (intracellular)
   Genes: XCAW_04132 or XCAW_00513

26. D-Fructose-1,6-bisphosphate 1-phosphohydrolase, EC 3.1.3.11
   H2O + D-fructofuranose 1,6-bisphosphate(4-) ⇌ beta-D-fructofuranose 6-phosphate(2-) + phosphate  (intracellular)
   Genes: XCAW_00513 or XCAW_04132

27. alpha-D-Glucose 6-phosphate ketol-isomerase, EC 5.3.1.9
   beta-D-fructofuranose 6-phosphate(2-) ⇌ alpha-D-glucose 6-phosphate(2-)  (intracellular)
   Genes: XCAW_02617

28. alpha-D-Glucose 1-phosphate 1,6-phosphomutase, EC 5.4.2.10, 5.4.2.2, 5.4.2.5, 5.4.2.6, 5.4.2.8
   alpha-D-glucose 6-phosphate(2-) ⇌ alpha-D-glucose 1-phosphate(2-)  (intracellular)
   Genes: XCAW_00367 or XCAW_04279

29. alpha-D-Glucose 6-phosphate ketol-isomerase, EC 5.1.3.15, 5.3.1.9
   alpha-D-glucose 6-phosphate(2-) ⇌ beta-D-glucose 6-phosphate(2-)  (intracellular)
   Genes: XCAW_02617 or XCAW_04662

30. D-glucose-6-phosphate aldose-ketose-isomerase, EC 5.3.1.9
   beta-D-fructofuranose 6-phosphate(2-) ⇌ beta-D-glucose 6-phosphate(2-)  (intracellular)
   Genes: XCAW_02617

31. ATP:beta-D-glucose 6-phosphotransferase, EC 2.7.1.1, 2.7.1.2
   H(+) + beta-D-glucose 6-phosphate(2-) + ADP ⇌ beta-D-glucose + ATP  (intracellular)
   Genes: XCAW_01752 or XCAW_03356 or XCAW_03406

32. D-glucose 1-epimerase, EC 5.1.3.3
   beta-D-glucose ⇌ alpha-D-glucose  (intracellular)
   Genes: XCAW_03064

33. ATP:alpha-D-glucose 6-phosphotransferase, EC 2.7.1.1, 2.7.1.2
   H(+) + alpha-D-glucose 6-phosphate(2-) + ADP ⇌ ATP + alpha-D-glucose  (intracellular)
   Genes: XCAW_01752 or XCAW_03356 or XCAW_03406

34. alpha-D-Glucose 6-phosphate phosphohydrolase, EC 3.1.3.9
   H2O + alpha-D-glucose 6-phosphate(2-) ⇌ phosphate + alpha-D-glucose  (intracellular)
   Genes: XCAW_01752 or XCAW_03356 or XCAW_03406

35. Polyphosphate:D-glucose 6-phosphotransferase, EC 2.7.1.63
   an oligophosphate + alpha-D-glucose ⇌ an oligophosphate + alpha-D-glucose 6-phosphate(2-)  (intracellular)
   Genes: XCAW_01752 or XCAW_03356 or XCAW_03406

36. Polyphosphate:D-glucose 6-phosphotransferase, EC 2.7.1.63
   beta-D-glucose + an oligophosphate ⇌ an oligophosphate + beta-D-glucose 6-phosphate(2-)  (intracellular)
   Genes: XCAW_01752 or XCAW_03356 or XCAW_03406

37. Arbutin 6-phosphate glucohydrolase, EC 3.2.1.86
   H2O + arbutin 6-phosphate ⇌ hydroquinone + beta-D-glucose 6-phosphate(2-)  (intracellular)
   Genes: XCAW_03368

38. Salicin 6-phosphate glucohydrolase, EC 3.2.1.86
   H2O + salicin-6-phosphate ⇌ salicyl alcohol + beta-D-glucose 6-phosphate(2-)  (intracellular)
   Genes: XCAW_03368

39. ADP:D-glucose 6-phosphotransferase, EC 2.7.1.147
   H(+) + AMP + beta-D-glucose 6-phosphate(2-) ⇌ beta-D-glucose + ADP  (intracellular)
   Genes: XCAW_01752 or XCAW_03356 or XCAW_03406

40. ADP:D-glucose 6-phosphotransferase, EC 2.7.1.147
   H(+) + AMP + alpha-D-glucose 6-phosphate(2-) ⇌ ADP + alpha-D-glucose  (intracellular)
   Genes: XCAW_01752 or XCAW_03356 or XCAW_03406

41. ADP:D-fructose-6-phosphate 1-phosphotransferase, EC 2.7.1.146
   H(+) + AMP + D-fructofuranose 1,6-bisphosphate(4-) ⇌ ADP + beta-D-fructofuranose 6-phosphate(2-)  (intracellular)
   Genes: XCAW_00513 or XCAW_04132

42. ATP:3-phospho-D-glycerate 1-phosphotransferase, EC 2.7.2.3
   3-phosphonato-D-glyceroyl phosphate(4-) + ADP ⇌ 3-phospho-D-glycerate + ATP  (intracellular)
   Genes: XCAW_04040

Genes: XCAW_04037, XCAW_00057, XCAW_00518, XCAW_02596, XCAW_03848, XCAW_03929, XCAW_00856, XCAW_00857, XCAW_00990, XCAW_04146, XCAW_04147, XCAW_00854, XCAW_02793, XCAW_04361, XCAW_04038, XCAW_01809, XCAW_01783, XCAW_02351, XCAW_03159, XCAW_03554, XCAW_04044, XCAW_01470, XCAW_04132, XCAW_00513, XCAW_02617, XCAW_00367, XCAW_04279, XCAW_01752, XCAW_03356, XCAW_03406, XCAW_04662, XCAW_03064, XCAW_02791, XCAW_02792, XCAW_04040, XCAW_03368, XCAW_00118, XCAW_00523, XCAW_03774

Subsystem: Glycolysis / Gluconeogenesis